A KEGG organism pathway
Organism: Mycobacterium canettii CIPT 140060008 (Prokaryotes > Bacteria > Actinomycetota > Mycobacterium)
Projected from a reference pathway through KEGG orthologs, so not all of it need apply to this organism.

[Interactions and regulation (reference wiring, genes placed by orthology)]
* sapM inhibits 1-Phosphatidyl-1D-myo-inositol 3-phosphate by dephosphorylation.

[Genes]
* BN44_120228: Conserved protein of unknown function [K14952]
* lpqH (BN44_120167): 19 kDa lipoprotein antigen precursor LpqH [K14953]
* lprG (BN44_11587): Conserved lipoprotein of unknown function LprG [K14954]
* lprA (BN44_11420): Conserved lipoprotein of unknown function, LprA [K14955]
* pstS (BN44_11020): Periplasmic phosphate ABC transporter substrate-binding protein PstS3 (PBP-3) (PSTS3) (PHOS1) [K02040]
* pstS (BN44_11024): Periplasmic phosphate-binding lipoprotein PstS2 (PBP-2) (PSTS2) [K02040]
* pstS (BN44_11026): Phosphate-binding lipoprotein PstS1 (PBP-1) (PSTS1) [K02040]
* dnaK (BN44_10391): Putative chaperone protein DnaK (Heat Shock Protein 70) (Heat Shock 70 kDa Protein) (HSP70) [K04043]
* groEL (BN44_10485): 60 kDa chaperonin 2 GroEL2 (protein cpn60.2) (GroEL protein 2) (65 kDa antigen) (heat shock protein 65) (cell wall protein A) (antigen A) [K04077; EC 5.6.1.7]
* groL (BN44_80076): Cpn60 chaperonin GroEL, large subunit of GroESL [K04077; EC 5.6.1.7]
* esxG (BN44_10331): ESAT-6 like protein EsxG (conserved hypothetical protein TB9.8) [K14956]
* esxH (BN44_10332): ESAT-6 like protein EsxH (CFP-7) (protein TB10.4) [K14956]
* esxV (BN44_11154): Putative Esat-6 like protein EsxV (Esat-6 like protein 1) [K14956]
* BN44_11338: Putative ESAT-6-like protein EsxJ (ESAT-6-like protein 2) [K14956]
* esxV (BN44_11339): Conserved protein of unknown function, putative ESAT-6 like protein EsxN (ESAT-6 like protein 4) [K14956]
* esxV (BN44_120008): Conserved protein of unknown function, ESAT-6 like protein EsxN (ESAT-6 like protein 5) [K14956]
* esxW (BN44_120009): Conserved protein of unknown function, putative ESAT-6 like protein EsxW (ESAT-6 Like Protein 10) [K14956]
* esxB (BN44_120302): 10 kDa culture filtrate antigen EsxB (Lhp) (Cfp10) [K14956]
* esxA (BN44_120303): 6 kDa early secretory antigenic target EsxA (Esat-6) [K14956]
* BN44_120323: Conserved protein of unknown function, putative ESAT-6-like protein 11 [K14956]
* esxD (BN44_120324): ESAT-6 like protein EsxD [K14956]
* esxE (BN44_120339): ESAT-6 like protein EsxE (hypothetical alanine and glycine rich protein) (ESAT-6 like protein 12) [K14956]
* esxF (BN44_120340): ESAT-6 like protein EsxF (hypothetical alanine and glycine rich protein) (ESAT-6 like protein 13) [K14956]
* esxM (BN44_40050): Esat-6 like protein EsxM [K14956]
* esxN (BN44_40051): Esat-6 like protein EsxN [K14956]
* esxN (BN44_50312): Conserved protein of unknown function, Esat-6 like protein EsxO (Esat-6 like protein 6) [K14956]
* esxQ (BN44_60505): Conserved protein of unknown function, ESAT-6 like protein EsxQ (TB12.9) (ESAT-6 like protein 8) [K14956]
* esxR (BN44_60513): Conserved exported protein of unknown function, ESAT-6 like protein EsxR (TB10.3) (ESAT-6 like protein 9) [K14956]
* esxS (BN44_60514): Conserved protein of unknown function, ESAT-6 like protein EsxS [K14956]
* esxT (BN44_80120): ESAT-6 like protein EsxT [K14956]
* esxU (BN44_80121): ESAT-6 like protein EsxU [K14956]
* sapM (BN44_70103): Acid phosphatase (acid phosphomonoesterase) (phosphomonoesterase) (glycerophosphatase) [K21302; EC 3.1.3.64]
* pknG (BN44_10451): Putative serine/threonine-protein kinase PknG [K14949; EC 2.7.11.1]

[Compounds on the reference map, across all species]
Calcium cation; Lipopolysaccharide; 1-Phosphatidyl-D-myo-inositol; Calcidiol; Calcitriol; 1-Phosphatidyl-1D-myo-inositol 3-phosphate; Sphingosine 1-phosphate; Trehalose-6,6'-dibehenate; Mycobacterial trehalose dimycolate; Lipomannan; Triacylated phosphatidyl-myo-inositol pentamannoside; Triacylated phosphatidyl-myo-inositol hexamannoside; Triacylated phosphatidyl-myo-inositol dimannoside; Tetraacylated phosphatidyl-myo-inositol dimannoside; Tetraacylated phosphatidyl-myo-inositol hexamannoside; Tetraacylated phosphatidyl-myo-inositol pentamannoside; Lipoarabinomannan; Mannose-capped lipoarabinomannan

The pathway described above: Tuberculosis - Mycobacterium canettii CIPT 140060008
KEGG pathway mcq05152
Class: Human Diseases > Infectious disease: bacterial

Tuberculosis, or TB, is an infectious disease caused by Mycobacterium tuberculosis. One third of the world's population is thought to be infected with TB. About 90% of those infected result in latent infections, and about 10% of latent infections develop active diseases when their immune system is impaired due to the age, other diseases such as AIDS or exposure to immunosuppressive drugs. TB is transmitted through the air and primarily attacks the lungs, then it can spread by the circulatory system to other parts of body. Once TB bacilli have entered the host by the respiratory route and infected macrophages in the lungs, they interfere with phagosomal maturation, antigen presentation, apoptosis and host immune system to establish persistent or latent infection.

[Related pathways]
* Lipoarabinomannan (LAM) biosynthesis
